P1_C6 (Mvgnu/glyclact): Transport, ABC system
Organism: an organism or community that the file does not name
26 reactions and 11 genes.
The model file names no subsystems; reactions are grouped by the subsystem or pathway that their identifiers have in BiGG, VMH, KEGG or MetaCyc, so a group may be only a fragment of its pathway.

1. GABA transport via ABC system  periplasm
   4-Aminobutanoate [periplasm] + ATP [cytosol] + H2O [cytosol] -> 4-Aminobutanoate [cytosol] + ADP [cytosol] + H+ [cytosol] + Phosphate [cytosol]
   Genes: BHEGOBKO_01000

2. Cis 4 Hydroxy D proline transport via ABC system
   Cis 4 Hydroxy D proline [periplasm] + ATP [cytosol] + H2O [cytosol] -> Cis 4 Hydroxy D proline [cytosol] + ADP [cytosol] + H+ [cytosol] + Phosphate [cytosol]
   Genes: BHEGOBKO_05426

3. Trans 4 Hydroxy D proline transport via ABC system
   Trans 4 Hydroxy L proline [periplasm] + ATP [cytosol] + H2O [cytosol] -> Trans 4 Hydroxy L proline [cytosol] + ADP [cytosol] + H+ [cytosol] + Phosphate [cytosol]
   Genes: BHEGOBKO_05426

4. D amino valeric acid transport via ABC system  periplasm
   5-Aminopentanoate [periplasm] + ATP [cytosol] + H2O [cytosol] -> 5-Aminopentanoate [cytosol] + ADP [cytosol] + H+ [cytosol] + Phosphate [cytosol]
   Genes: BHEGOBKO_00884

5. L Alaninylglutamate  LalaLglu  transport via ABC system  periplasm
   L-alanine-L-glutamate [periplasm] + ATP [cytosol] + H2O [cytosol] -> L-alanine-L-glutamate [cytosol] + ADP [cytosol] + H+ [cytosol] + Phosphate [cytosol]
   Genes: (BHEGOBKO_02935 and BHEGOBKO_05060) or (BHEGOBKO_02935 and BHEGOBKO_05059 and BHEGOBKO_05060)

6. L Alaninylhistidine  Ala His  transport via ABC system  periplasm
   L alaninylhistidine [periplasm] + ATP [cytosol] + H2O [cytosol] -> ADP [cytosol] + L alaninylhistidine [cytosol] + H+ [cytosol] + Phosphate [cytosol]
   Genes: (BHEGOBKO_02935 and BHEGOBKO_05060) or (BHEGOBKO_02935 and BHEGOBKO_05059 and BHEGOBKO_05060)

7. L Alaninylleucine  Ala Leu  transport via ABC system  periplasm
   L alaninylleucine [periplasm] + ATP [cytosol] + H2O [cytosol] -> ADP [cytosol] + L alaninylleucine [cytosol] + H+ [cytosol] + Phosphate [cytosol]
   Genes: (BHEGOBKO_02935 and BHEGOBKO_05060) or (BHEGOBKO_02935 and BHEGOBKO_05059 and BHEGOBKO_05060)

8. L Alaninylthreonine  Ala thr  transport via ABC system  periplasm
   L alaninylthreonine [periplasm] + ATP [cytosol] + H2O [cytosol] -> ADP [cytosol] + L alaninylthreonine [cytosol] + H+ [cytosol] + Phosphate [cytosol]
   Genes: (BHEGOBKO_02935 and BHEGOBKO_05060) or (BHEGOBKO_02935 and BHEGOBKO_05059 and BHEGOBKO_05060)

9. L Alaninyltryptophan  Ala Trp  transport via ABC system  periplasm
   L alaninyltryptophan [periplasm] + ATP [cytosol] + H2O [cytosol] -> ADP [cytosol] + L alaninyltryptophan [cytosol] + H+ [cytosol] + Phosphate [cytosol]
   Genes: (BHEGOBKO_02935 and BHEGOBKO_05060) or (BHEGOBKO_02935 and BHEGOBKO_05059 and BHEGOBKO_05060)

10. Carnosine transport via ABC system  periplasm
   ATP [cytosol] + L-Carnosine [periplasm] + H2O [cytosol] -> ADP [cytosol] + L-Carnosine [cytosol] + H+ [cytosol] + Phosphate [cytosol]
   Genes: (BHEGOBKO_02935 and BHEGOBKO_05060) or (BHEGOBKO_02935 and BHEGOBKO_05059 and BHEGOBKO_05060)

11. D lysine transport via ABC system  periplasm
   ATP [cytosol] + H2O [cytosol] + D-Lysine [periplasm] -> ADP [cytosol] + H+ [cytosol] + D-Lysine [cytosol] + Phosphate [cytosol]
   Genes: BHEGOBKO_03535

12. D Ornithine transport via ABC system  periplasm
   ATP [cytosol] + H2O [cytosol] + D-Ornithine [periplasm] -> ADP [cytosol] + H+ [cytosol] + D-Ornithine [cytosol] + Phosphate [cytosol]
   Genes: BHEGOBKO_03535

13. L Glycinylglutamine  Gly Gln  transport via ABC system  periplasm
   ATP [cytosol] + L glycinylglutamine [periplasm] + H2O [cytosol] -> ADP [cytosol] + L glycinylglutamine [cytosol] + H+ [cytosol] + Phosphate [cytosol]
   Genes: (BHEGOBKO_02935 and BHEGOBKO_05060) or (BHEGOBKO_02935 and BHEGOBKO_05059 and BHEGOBKO_05060)

14. L Glycinylglutamate  Gly Glu  transport via ABC system  periplasm
   ATP [cytosol] + L glycinylglutamate [periplasm] + H2O [cytosol] -> ADP [cytosol] + L glycinylglutamate [cytosol] + H+ [cytosol] + Phosphate [cytosol]
   Genes: (BHEGOBKO_02935 and BHEGOBKO_05060) or (BHEGOBKO_02935 and BHEGOBKO_05059 and BHEGOBKO_05060)

15. L Glycinilglycine  Gly Gly  transport via ABC system  periplasm
   ATP [cytosol] + Glycylglycine [periplasm] + H2O [cytosol] -> ADP [cytosol] + Glycylglycine [cytosol] + H+ [cytosol] + Phosphate [cytosol]
   Genes: (BHEGOBKO_02935 and BHEGOBKO_05060) or (BHEGOBKO_02935 and BHEGOBKO_05059 and BHEGOBKO_05060)

16. L Glycinylmethionine  Gly Met  transport via ABC system  periplasm
   ATP [cytosol] + L Glycinylmethionine [periplasm] + H2O [cytosol] -> ADP [cytosol] + L Glycinylmethionine [cytosol] + H+ [cytosol] + Phosphate [cytosol]
   Genes: (BHEGOBKO_02935 and BHEGOBKO_05060) or (BHEGOBKO_02935 and BHEGOBKO_05059 and BHEGOBKO_05060)

17. L Glycinilphenylalanin  Gly Phe  transport via ABC system  periplasm
   ATP [cytosol] + Glycylphenylalanine [periplasm] + H2O [cytosol] -> ADP [cytosol] + Glycylphenylalanine [cytosol] + H+ [cytosol] + Phosphate [cytosol]
   Genes: (BHEGOBKO_02935 and BHEGOBKO_05060) or (BHEGOBKO_02935 and BHEGOBKO_05059 and BHEGOBKO_05060)

18. L Glycinylserine  Gly Ser  transport via ABC system  periplasm
   ATP [cytosol] + L glycinylserine [periplasm] + H2O [cytosol] -> ADP [cytosol] + L glycinylserine [cytosol] + H+ [cytosol] + Phosphate [cytosol]
   Genes: (BHEGOBKO_02935 and BHEGOBKO_05060) or (BHEGOBKO_02935 and BHEGOBKO_05059 and BHEGOBKO_05060)

19. L Histidinylglycine  His Gly  transport via ABC system  periplasm
   ATP [cytosol] + H2O [cytosol] + L histidinylglycine [periplasm] -> ADP [cytosol] + H+ [cytosol] + L histidinylglycine [cytosol] + Phosphate [cytosol]
   Genes: (BHEGOBKO_02935 and BHEGOBKO_05060) or (BHEGOBKO_02935 and BHEGOBKO_05059 and BHEGOBKO_05060)

20. L Histidinylhistidine  His His  transport via ABC system  periplasm
   ATP [cytosol] + H2O [cytosol] + L histidinylhistidine [periplasm] -> ADP [cytosol] + H+ [cytosol] + L histidinylhistidine [cytosol] + Phosphate [cytosol]
   Genes: (BHEGOBKO_02935 and BHEGOBKO_05060) or (BHEGOBKO_02935 and BHEGOBKO_05059 and BHEGOBKO_05060)

21. L leucylleucine  leuleu  transport via ABC system  periplasm
   ATP [cytosol] + H2O [cytosol] + Leucylleucine [periplasm] -> ADP [cytosol] + H+ [cytosol] + Leucylleucine [cytosol] + Phosphate [cytosol]
   Genes: (BHEGOBKO_02935 and BHEGOBKO_05060) or (BHEGOBKO_02935 and BHEGOBKO_05059 and BHEGOBKO_05060)

22. Phenylacetaldehyde transport via ABC system  periplasm
   ATP [cytosol] + H2O [cytosol] + Phenylacetaldehyde [periplasm] -> ADP [cytosol] + H+ [cytosol] + Phenylacetaldehyde [cytosol] + Phosphate [cytosol]
   Genes: BHEGOBKO_03854

23. Phenyl ethylamine transport via ABC system  periplasm
   ATP [cytosol] + H2O [cytosol] + Phenethylamine [periplasm] -> ADP [cytosol] + H+ [cytosol] + Phenethylamine [cytosol] + Phosphate [cytosol]
   Genes: BHEGOBKO_03854

24. Phosphate transport via ABC system  uptake  periplasm
   ATP [cytosol] + H2O [cytosol] + Diphosphate [periplasm] -> ADP [cytosol] + H+ [cytosol] + Phosphate [cytosol] + Diphosphate [cytosol]
   Genes: BHEGOBKO_01826

25. Urea transport via ABC system (periplasm)
   ATP [cytosol] + H2O [cytosol] + Urea [periplasm] -> ADP [cytosol] + H+ [cytosol] + Phosphate [cytosol] + Urea [cytosol]
   Genes: BHEGOBKO_00882 or (BHEGOBKO_00881 and BHEGOBKO_00884)

26. Pentanesulfonate transport via ABC system  periplasm
   ATP [cytosol] + H2O [cytosol] + Pentanesulfonate [periplasm] -> ADP [cytosol] + H+ [cytosol] + Pentanesulfonate [cytosol] + Phosphate [cytosol]

Genes: BHEGOBKO_01000, BHEGOBKO_05426, BHEGOBKO_00884, BHEGOBKO_02935, BHEGOBKO_05060, BHEGOBKO_05059, BHEGOBKO_03535, BHEGOBKO_03854, BHEGOBKO_01826, BHEGOBKO_00882, BHEGOBKO_00881